beta-Alanine metabolism in Vulgatibacter incomptus
Subsystem of KBase model GCF_001263175.1, a genome-scale metabolic model of Vulgatibacter incomptus. It holds 4 reactions and 14 genes.
The model file names no subsystems; reactions are grouped by the subsystem or pathway that their identifiers have in BiGG, VMH, KEGG or MetaCyc, so a group may be only a fragment of its pathway.

1. 3-Hydroxypropionyl-CoA hydro-lyase (rxn02181_c0), EC 4.2.1.116, 4.2.1.17
   3-Hydroxypropanoyl-CoA ⇌ H2O + Acrylyl-CoA  (cytosol)
   Genes: AKJ08_RS02275 and AKJ08_RS15520 and AKJ08_RS12940 and AKJ08_RS10955 and AKJ08_RS13475 and AKJ08_RS02235

2. L-aspartate 1-carboxy-lyase (beta-alanine-forming) (rxn00346_c0), EC 4.1.1.11, 4.1.1.15
   L-Aspartate + H+ → CO2 + beta-Alanine  (cytosol)
   Genes: AKJ08_RS00550

3. 3-aminopropanal:NAD+ oxidoreductase (rxn00653_c0), EC 1.2.1.-, 1.2.1.19, 1.2.1.3
   NADH + 2 H+ + beta-Alanine ⇌ H2O + NAD + 3-Aminopropanal  (cytosol)
   Genes: AKJ08_RS02230 and AKJ08_RS10415 and AKJ08_RS00505 and AKJ08_RS11145 and AKJ08_RS14160 and AKJ08_RS08855

4. (R)-Pantoate:beta-alanine ligase (AMP-forming) (rxn01791_c0), EC 6.3.2.1
   ATP + beta-Alanine + Pantoate → PPi + AMP + 2 H+ + PAN  (cytosol)
   Genes: AKJ08_RS10785

Genes: AKJ08_RS02275, AKJ08_RS15520, AKJ08_RS12940, AKJ08_RS10955, AKJ08_RS13475, AKJ08_RS02235, AKJ08_RS00550, AKJ08_RS02230, AKJ08_RS10415, AKJ08_RS00505, AKJ08_RS11145, AKJ08_RS14160, AKJ08_RS08855, AKJ08_RS10785